bin_41 (msysbio/microbetag): TCA cycle
Organism: an organism or community that the file does not name
3 reactions and 4 genes.
The model file names no subsystems; reactions are grouped by the subsystem or pathway that their identifiers have in BiGG, VMH, KEGG or MetaCyc, so a group may be only a fragment of its pathway.

1. FRD5, EC 1.3.99.1
   Fumarate + Menaquinol 6 -> Menaquinone 6 + Succinate  (cytosol)

2. Pyruvate carboxylase (PC), EC 6.4.1.1
   ATP + Bicarbonate + Pyruvate -> ADP + H+ + Oxaloacetate + Phosphate  (cytosol)
   Genes: SCN18_26_2_15_R1_F_scaffold_10_10754_12304__

3. Pyruvate dehydrogenase (dihydrolipoamide dehydrogenase) reversible (PDHcr), EC 1.8.1.4
   Dihydrolipoamide + Nicotinamide adenine dinucleotide -> H+ + Lipoamide + Nicotinamide adenine dinucleotide - reduced  (cytosol)
   Genes: SCN18_26_2_15_R1_F_scaffold_109_47182_48567__ or SCN18_26_2_15_R1_F_scaffold_10_641895_643325__ or SCN18_26_2_15_R1_F_scaffold_65_220748_222145__